# Amino sugar and nucleotide sugar metabolism - Salmonella enterica subsp. enterica serovar Bareilly
KEGG pathway seeb00520
Organism: Salmonella enterica subsp. enterica serovar Bareilly (Prokaryotes > Bacteria > Enterobacteria > Salmonella)
The steps and any description are KEGG's general ones. This genome's genes are matched to them by orthology.
Class: Metabolism > Glycan biosynthesis and metabolism

[UDP-MurNAc biosynthesis, Fru-6P => UDP-MurNAc (module M00995, complete in this genome)]
(1) D-Fructose 6-phosphate => D-Glucosamine 6-phosphate. L-Glutamine + D-Fructose 6-phosphate <=> L-Glutamate + D-Glucosamine 6-phosphate (R00768, EC 2.6.1.16). Catalysed by glutamine---fructose-6-phosphate transaminase (isomerizing): SEEB0189_000575.
(2) D-Glucosamine 6-phosphate <=> alpha-D-Glucosamine 1-phosphate. alpha-D-Glucosamine 1-phosphate <=> D-Glucosamine 6-phosphate (R02060, EC 5.4.2.10). Catalysed by phosphoglucosamine mutase: glmM (SEEB0189_003400).
(3) alpha-D-Glucosamine 1-phosphate => N-Acetyl-alpha-D-glucosamine 1-phosphate. Acetyl-CoA + alpha-D-Glucosamine 1-phosphate <=> CoA + N-Acetyl-alpha-D-glucosamine 1-phosphate (R05332, EC 2.3.1.157). Catalysed by bifunctional UDP-N-acetylglucosamine pyrophosphorylase / glucosamine-1-phosphate N-acetyltransferase: glmU (SEEB0189_000570).
(4) N-Acetyl-alpha-D-glucosamine 1-phosphate => UDP-N-acetyl-alpha-D-glucosamine. UTP + N-Acetyl-alpha-D-glucosamine 1-phosphate <=> Diphosphate + UDP-N-acetyl-alpha-D-glucosamine (R00416, EC 2.7.7.23). Catalysed by bifunctional UDP-N-acetylglucosamine pyrophosphorylase / glucosamine-1-phosphate N-acetyltransferase: glmU.
(5) UDP-N-acetyl-alpha-D-glucosamine => UDP-N-acetyl-3-(1-carboxyvinyl)-D-glucosamine. Phosphoenolpyruvate + UDP-N-acetyl-alpha-D-glucosamine <=> UDP-N-acetyl-3-(1-carboxyvinyl)-D-glucosamine + Orthophosphate (R00660, EC 2.5.1.7). Catalysed by UDP-N-acetylglucosamine 1-carboxyvinyltransferase: SEEB0189_003330.
(6) UDP-N-acetyl-3-(1-carboxyvinyl)-D-glucosamine => UDP-N-acetylmuramate. UDP-N-acetylmuramate + NAD+ <=> UDP-N-acetyl-3-(1-carboxyvinyl)-D-glucosamine + NADH + H+ (R03191, EC 1.3.1.98). Catalysed by UDP-N-acetylmuramate dehydrogenase: SEEB0189_021660. Alternatively: UDP-N-acetylmuramate + NADP+ <=> UDP-N-acetyl-3-(1-carboxyvinyl)-D-glucosamine + NADPH + H+ (R03192, EC 1.3.1.98). Catalysed by UDP-N-acetylmuramate dehydrogenase: SEEB0189_021660.

[UDP-Glc biosynthesis, Glc => UDP-Glc (module M00549, complete in this genome)]
(1) alpha-D-Glucose => alpha-D-Glucose 6-phosphate. ATP + alpha-D-Glucose <=> ADP + alpha-D-Glucose 6-phosphate (R01786, EC 2.7.1.2). Catalysed by glucokinase: glk (SEEB0189_007550).
(2) alpha-D-Glucose 6-phosphate <=> D-Glucose 1-phosphate. D-Glucose 1-phosphate <=> alpha-D-Glucose 6-phosphate (R00959, EC 5.4.2.2). Catalysed by phosphoglucomutase: SEEB0189_015795.
(3) D-Glucose 1-phosphate <=> UDP-glucose. UTP + D-Glucose 1-phosphate <=> Diphosphate + UDP-glucose (R00289, EC 2.7.7.9). Catalysed by UTP--glucose-1-phosphate uridylyltransferase: SEEB0189_009015, SEEB0189_010740.

[GDP-Man biosynthesis, Fru-6P => GDP-Man (module M01000, complete in this genome)]
(1) D-Fructose 6-phosphate <=> D-Mannose 6-phosphate. D-Mannose 6-phosphate <=> D-Fructose 6-phosphate (R00772, EC 5.3.1.8). Catalysed by mannose-6-phosphate isomerase: SEEB0189_012195.
(2) D-Mannose 6-phosphate <=> D-Mannose 1-phosphate (R01818, EC 5.4.2.8). Catalysed by phosphomannomutase: SEEB0189_008985, SEEB0189_009045.
(3) D-Mannose 1-phosphate <=> GDP-mannose. GTP + D-Mannose 1-phosphate <=> Diphosphate + GDP-mannose (R00885, EC 2.7.7.13). Catalysed by mannose-1-phosphate guanylyltransferase: cpsB (SEEB0189_008980), cpsB (SEEB0189_009040).

[UDP-Gal biosynthesis, Gal => UDP-Gal (module M00554, complete in this genome)]
(1) alpha-D-Galactose => alpha-D-Galactose 1-phosphate. ATP + alpha-D-Galactose <=> ADP + alpha-D-Galactose 1-phosphate (R01092, EC 2.7.1.6). Catalysed by galactokinase: SEEB0189_015480.
(2) alpha-D-Galactose 1-phosphate <=> UDP-alpha-D-galactose. UDP-glucose + alpha-D-Galactose 1-phosphate <=> D-Glucose 1-phosphate + UDP-alpha-D-galactose (R00955, EC 2.7.7.12). Catalysed by UDPglucose--hexose-1-phosphate uridylyltransferase: SEEB0189_015475.

[Further reactions]
* 1,6-Anhydro-N-acetyl-beta-muramate => N-Acetylmuramic acid 6-phosphate. ATP + 1,6-Anhydro-N-acetyl-beta-muramate + H2O <=> ADP + N-Acetylmuramic acid 6-phosphate (R12755, EC 2.7.1.170). Catalysed by anhydro-N-acetylmuramic acid kinase: anmK (SEEB0189_012305).
* UDP-glucose => UDP-glucuronate. UDP-glucose + H2O + 2 NAD+ <=> UDP-glucuronate + 2 NADH + 2 H+ (R00286, EC 1.1.1.22). Catalysed by UDPglucose 6-dehydrogenase: SEEB0189_009065.
* N-Acetyl-D-glucosamine => N-Acetyl-D-glucosamine 6-phosphate. ATP + N-Acetyl-D-glucosamine <=> ADP + N-Acetyl-D-glucosamine 6-phosphate (R01201, EC 2.7.1.59). Catalysed by N-acetylglucosamine kinase: SEEB0189_013475.
* UDP-glucose <=> UDP-alpha-D-galactose (R00291, EC 5.1.3.2). Catalysed by UDP-glucose 4-epimerase: SEEB0189_015470.
* D-Glucosamine 6-phosphate => D-Fructose 6-phosphate. D-Glucosamine 6-phosphate + H2O <=> D-Fructose 6-phosphate + Ammonia (R00765, EC 3.5.99.6). Catalysed by glucosamine-6-phosphate deaminase: nagB (SEEB0189_015865).
* UDP-N-acetyl-alpha-D-glucosamine <=> UDP-N-acetyl-D-mannosamine (R00420, EC 5.1.3.14). Catalysed by UDP-N-acetylglucosamine 2-epimerase (non-hydrolysing): SEEB0189_022735.
* N-Acetyl-D-mannosamine => N-Acetyl-D-mannosamine 6-phosphate. ATP + N-Acetyl-D-mannosamine <=> ADP + N-Acetyl-D-mannosamine 6-phosphate (R02705, EC 2.7.1.60). Catalysed by N-acylmannosamine kinase: SEEB0189_003180.
* N-Acetyl-D-mannosamine 6-phosphate <=> N-Acetyl-D-glucosamine 6-phosphate. N-Acetyl-D-glucosamine 6-phosphate <=> N-Acetyl-D-mannosamine 6-phosphate (R02087, EC 5.1.3.9). Catalysed by N-acylglucosamine-6-phosphate 2-epimerase: SEEB0189_003175, SEEB0189_013930.
* N-Acetyl-D-glucosamine 6-phosphate => D-Glucosamine 6-phosphate. N-Acetyl-D-glucosamine 6-phosphate + H2O <=> D-Glucosamine 6-phosphate + Acetate (R02059, EC 3.5.1.25). Catalysed by N-acetylglucosamine-6-phosphate deacetylase: nagA (SEEB0189_015870).
* N-Acetyl-D-glucosamine => N-Acetyl-D-glucosamine 6-phosphate. Protein N(pi)-phospho-L-histidine + N-Acetyl-D-glucosamine <=> Protein histidine + N-Acetyl-D-glucosamine 6-phosphate (R05199, EC 2.7.1.193). Catalysed by sugar PTS system EIIA component: SEEB0189_007395; N-acetylglucosamine PTS system EIICBA or EIICB component: SEEB0189_015860.
* Chitobiose => N-Acetyl-D-glucosamine. Chitobiose + H2O <=> 2 N-Acetyl-D-glucosamine (R00022, EC 3.2.1.52). Catalysed by beta-N-acetylhexosaminidase: SEEB0189_013530.
* N-Acetylmuramic acid 6-phosphate <=> N-Acetyl-D-glucosamine 6-phosphate. (R)-Lactate + N-Acetyl-D-glucosamine 6-phosphate <=> N-Acetylmuramic acid 6-phosphate + H2O (R08555, EC 4.2.1.126). Catalysed by N-acetylmuramic acid 6-phosphate etherase: SEEB0189_006700.
* N-Acetylmuramate => N-Acetylmuramic acid 6-phosphate. N-Acetylmuramate + Protein N(pi)-phospho-L-histidine <=> N-Acetylmuramic acid 6-phosphate + Protein histidine (R08559, EC 2.7.1.192). Catalysed by sugar PTS system EIIA component: SEEB0189_007395.
* alpha-D-Glucose 6-phosphate <=> beta-D-Fructose 6-phosphate (R02740, EC 5.3.1.9). Catalysed by glucose-6-phosphate isomerase: pgi (SEEB0189_021340).
* alpha-D-Glucose 6-phosphate <=> D-Fructose 6-phosphate (R13199, EC 5.3.1.9). Catalysed by glucose-6-phosphate isomerase: pgi.
* D-Glucose 1-phosphate <=> ADP-glucose. ATP + D-Glucose 1-phosphate <=> Diphosphate + ADP-glucose (R00948, EC 2.7.7.27). Catalysed by glucose-1-phosphate adenylyltransferase: glgC (SEEB0189_002195).
* D-Glucose 1-phosphate => dTDP-glucose. dTTP + D-Glucose 1-phosphate <=> Diphosphate + dTDP-glucose (R02328, EC 2.7.7.24). Catalysed by glucose-1-phosphate thymidylyltransferase: SEEB0189_022720.
* D-Mannose => D-Mannose 6-phosphate. Protein N(pi)-phospho-L-histidine + D-Mannose <=> Protein histidine + D-Mannose 6-phosphate (R02630, EC 2.7.1.191). Catalysed by mannose PTS system EIIA component: SEEB0189_016395; mannose PTS system EIIAB component: SEEB0189_010345; mannose PTS system EIIC component: SEEB0189_010340; mannose PTS system EIID component: SEEB0189_010335.
* D-Fructose => D-Fructose 6-phosphate. ATP + D-Fructose <=> ADP + D-Fructose 6-phosphate (R00760, EC 2.7.1.4). Catalysed by fructokinase: SEEB0189_017335.
* D-Glucose => alpha-D-Glucose 6-phosphate. Protein N(pi)-phospho-L-histidine + D-Glucose <=> Protein histidine + alpha-D-Glucose 6-phosphate (R02738, EC 2.7.1.199). Catalysed by sugar PTS system EIIA component: SEEB0189_007395; glucose PTS system EIICB or EIICBA component: SEEB0189_013555.

[Modules complete in this genome]
* UDP-Glc biosynthesis, Glc => UDP-Glc (M00549)
* UDP-Gal biosynthesis, Gal => UDP-Gal (M00554)
* UDP-GlcNAc biosynthesis, prokaryotes, Fru-6P => UDP-GlcNAc (M00909)
* UDP-MurNAc biosynthesis, Fru-6P => UDP-MurNAc (M00995)
* GDP-Man biosynthesis, Fru-6P => GDP-Man (M01000)
